# Monobactam biosynthesis - Paenibacillus sp. S02
KEGG pathway pasz00261
Organism: Paenibacillus sp. S02 (Prokaryotes > Bacteria > Bacilli > Paenibacillus)
Genes are placed on KEGG's reference pathway by orthology. The organism may not use every step.
Only part of this genome's gene assignments is listed here.
Class: Metabolism > Biosynthesis of other secondary metabolites

[Reactions]
L-Aspartate => 4-Phospho-L-aspartate. ATP + L-Aspartate <=> ADP + 4-Phospho-L-aspartate (R00480, EC 2.7.2.4). Catalysed by aspartate kinase: lysC_1 (KAI36_02086), lysC_2 (KAI36_03208).
Sulfate => Adenylyl sulfate. ATP + Sulfate <=> Diphosphate + Adenylyl sulfate (R00529, EC 2.7.7.4). Catalysed by sulfate adenylyltransferase: sat (KAI36_04720).
(2S,4S)-4-Hydroxy-2,3,4,5-tetrahydrodipicolinate => 2,3,4,5-Tetrahydrodipicolinate. 2,3,4,5-Tetrahydrodipicolinate + NAD+ + H2O <=> (2S,4S)-4-Hydroxy-2,3,4,5-tetrahydrodipicolinate + NADH + H+ (R04198, EC 1.17.1.8). Catalysed by 4-hydroxy-tetrahydrodipicolinate reductase: dapB (KAI36_03070).
(2S,4S)-4-Hydroxy-2,3,4,5-tetrahydrodipicolinate => 2,3,4,5-Tetrahydrodipicolinate. 2,3,4,5-Tetrahydrodipicolinate + NADP+ + H2O <=> (2S,4S)-4-Hydroxy-2,3,4,5-tetrahydrodipicolinate + NADPH + H+ (R04199, EC 1.17.1.8). Catalysed by 4-hydroxy-tetrahydrodipicolinate reductase: dapB.

[Other genes on the map]
asd (KAI36_02085): aspartate-semialdehyde dehydrogenase [K00133; EC 1.2.1.11]
